Pathway: Protein export - Synechococcus sp. CC9902
KEGG pathway sye03060
Organism: Synechococcus sp. CC9902 (Prokaryotes > Bacteria > Cyanobacteriota > Synechococcus)
Projected from a reference pathway through KEGG orthologs, so not all of it need apply to this organism.
Class: Genetic Information Processing > Folding, sorting and degradation

The protein export is the active transport of proteins from the cytoplasm to the exterior of the cell, or to the periplasmic compartment in Gram-negative bacteria. The sec dependent pathway is the general protein export system that transports newly synthesized proteins into or across the cell membrane. The translocation channel is formed from a conserved trimeric membrane protein complex, called the Sec61/SecY complex. The twin-arginine translocation (Tat) pathway is another protein transport system that transports folded proteins in bacteria, archaea, and chloroplasts. Many Tat systems comprise three functionally different membrane proteins, TatA, TatB, and TatC, but TatA and TatE seem to have overlapping functions, with TatA having by far the more important role.

Genes
Syncc9902_1973: protein translocase subunit secY/sec61 alpha [K03076]
Syncc9902_2158: protein translocase subunit secE/sec61 gamma [K03073]
Syncc9902_0512: Preprotein translocase SecG subunit [K03075]
Syncc9902_1279: SecD export membrane protein [K03072]
Syncc9902_1278: protein translocase subunit secF [K03074]
putative inner membrane protein (Syncc9902_1787): similar to 60 kDa inner membrane protein family [K03217]
Syncc9902_0123: protein translocase subunit secA [K03070; EC 7.4.2.8]
Syncc9902_1517: signal recognition particle subunit FFH/SRP54 (srp54) [K03106; EC 3.6.5.4]
Syncc9902_0011: signal recognition particle-docking protein FtsY [K03110]
Syncc9902_2080: Twin-arginine translocation protein TatA/E [K03116]
Syncc9902_1732: Sec-independent protein translocase TatC [K03118]
Syncc9902_1659: thylakoidal processing peptidase. Serine peptidase. MEROPS family S26A [K03100; EC 3.4.21.89]
Syncc9902_1335: thylakoidal processing peptidase. Serine peptidase. MEROPS family S26A [K03100; EC 3.4.21.89]
Syncc9902_1258: signal peptidase II. Aspartic peptidase. MEROPS family A08 [K03101; EC 3.4.23.36]
